Vitamin B6 metabolism in Escherichia coli O104 H4 str 11 02281
Subsystem of AGORA2 Escherichia coli O104 H4 str 11 02281, a genome-scale metabolic model of Escherichia coli O104 H4 str 11 02281, version 2.01. It holds 15 reactions and 19 genes.

1. Erythrose 4-phosphate dehydrogenase (E4PD), EC 1.2.1.72
   D-Erythrose 4-phosphate + H2O + NAD+ <=> 4-Phospho-D-erythronate + 2 H+ + NADH  (cytosol)
   Genes: 1240772.3.2155.peg
   MetaNetX MNXR1822

2. Erythronate 4-phosphate (4per) dehydrogenase (PERD), EC 1.1.1.290
   4-Phospho-D-erythronate + NAD+ <=> H+ + NADH + 2-Oxo-3-hydroxy-4-phosphobutanoate  (cytosol)
   Genes: 1240772.3.5447_3.peg
   MetaNetX MNXR4160

3. O-Phospho-4-hydroxy-L-threonine:2-oxoglutarate aminotransferase (OHPBAT), EC 2.6.1.52
   L-glutamate + 2-Oxo-3-hydroxy-4-phosphobutanoate <=> 2-Oxoglutarate + O-Phospho-4-hydroxy-L-threonine  (cytosol)
   Genes: 1240772.3.4322.peg
   MetaNetX MNXR32039

4. 4-Hydroxy-L-threonine synthase (4HTHRS), EC 4.2.3.1
   H2O + O-Phospho-4-hydroxy-L-threonine => 4-Hydroxy-L-threonine + phosphate  (cytosol)
   Genes: BAE61_RS16630 or WP_000781063.1
   MetaNetX MNXR239

5. NAD-dependent threonine 4-phosphate dehydrogenase (PHTHRDH), EC 1.1.1.262
   NAD+ + O-Phospho-4-hydroxy-L-threonine <=> 2-Amino-3-oxo-4-phosphonooxybutyrate + H+ + NADH  (cytosol)
   Genes: 1240772.3.3381_6.peg
   MetaNetX MNXR85368

6. 4-hydroxythreonine-4-phosphate dehydrogenase (AMOPBHL), EC 1.1.1.262
   2-Amino-3-oxo-4-phosphonooxybutyrate + H+ => 3-Amino-2-oxopropyl phosphate + CO2  (cytosol)
   Genes: WP_000241233.1 or BAE61_RS16880
   MetaNetX MNXR85587

7. pyridoxine 5-phosphate synthase (PDX5PSYN), EC 2.6.99.2
   3-Amino-2-oxopropyl phosphate + 1-deoxy-D-xylulose 5-phosphate => 2 H2O + H+ + Pyridoxine 5-phosphate + phosphate  (cytosol)
   Genes: 1240772.3.472.peg
   MetaNetX MNXR8716

8. Pyridoxine 5-Phosphate Oxidase (PDX5PO), EC 1.4.3.5
   O2 + Pyridoxine 5-phosphate => Hydrogen peroxide + Pyridoxal 5-phosphate  (cytosol)
   Genes: 1240772.3.2433.peg
   MetaNetX MNXR4138

9. Pyridoxal 5-Phosphate Phosphatase (PYDXPP), EC 3.1.3.74
   H2O + Pyridoxal 5-phosphate => phosphate + Pyridoxal  (cytosol)
   Genes: 1240772.3.4114_16.peg
   Rhea 20536; KEGG R00173; MetaNetX MNXR103368

10. Pyridoxal Kinase (PYDXK), EC 2.7.1.35
   ATP + Pyridoxal => ADP + H+ + Pyridoxal 5-phosphate  (cytosol)
   Genes: 1240772.3.2431_11.peg or 1240772.3.325_11.peg
   Rhea 10227; KEGG R00174; MetaNetX MNXR103361

11. pyridoxine 5-phosphate oxidase (anaerboic (PDX5PO2), EC 1.4.3.5
   NAD+ + Pyridoxine 5-phosphate => H+ + NADH + Pyridoxal 5-phosphate  (cytosol)

12. 4-(phosphonooxy)threonine:NAD oxidoreductase (POTOR)
   NAD+ + O-Phospho-4-hydroxy-L-threonine <=> 3-Amino-2-oxopropyl phosphate + CO2 + NADH  (cytosol)
   Genes: WP_000241233.1 or BAE61_RS16880

13. Pyridoxamine Kinase (PYDAMK), EC 2.7.1.35
   ATP + Pyridoxamine => ADP + H+ + Pyridoxamine 5-phosphate  (cytosol)
   Genes: (BAE61_RS12020 or WP_000789751.1 or BAE61_RS01565) or (BAE61_RS16625 or WP_000241660.1)
   Rhea 25107; KEGG R02493; MetaNetX MNXR103357

14. Pyridoxamine 5-Phosphate Oxidase (PYAM5POr), EC 1.4.3.5
   H2O + O2 + Pyridoxamine 5-phosphate => Hydrogen peroxide + Ammonium + Pyridoxal 5-phosphate  (cytosol)
   Genes: BAE61_RS12030
   MetaNetX MNXR84084

15. Pyridoxine Kinase (PYDXNK), EC 2.7.1.35
   ATP + Pyridoxine => ADP + H+ + Pyridoxine 5-phosphate  (cytosol)
   Genes: (BAE61_RS12020 or WP_000789751.1 or BAE61_RS01565) or (WP_000241660.1 or BAE61_RS16625)
   Rhea 25111; KEGG R01909; MetaNetX MNXR103362